Cardiolipin Biosynthesis CL(20:2(11Z,14Z)/20:4(5Z,8Z,11Z,14Z)/20:3(11Z,14Z,17Z)/20:5(5Z,8Z,11Z,14Z,17Z)) (SMP0250227, PW251994)

Organism: Homo sapiens
Category: Metabolite Pathway / Metabolic

Reactions among these elements
1. Dihydroxyacetone phosphate + NADH => Glycerol 3-phosphate + NAD; enzyme: Glycerol-3-phosphate dehydrogenase [NAD(+)], cytoplasmic (GPD1)
2. Eicosadienoyl-CoA + Glycerol 3-phosphate => Coenzyme A + LysoPA(20:2(11Z,14Z)/0:0); enzyme: Glycerol-3-phosphate acyltransferase (GPAM)
3. LysoPA(20:2(11Z,14Z)/0:0) + Arachidonyl-CoA => Coenzyme A + PA(20:2(11Z,14Z)/20:4(5Z,8Z,11Z,14Z)); enzyme: 1-Acyl-sn-glycerol-3-phosphate acyltransferase epsilon

Proteins
Glycerol-3-phosphate dehydrogenase [NAD(+)], cytoplasmic (GPD1, P21695); 1-Acyl-sn-glycerol-3-phosphate acyltransferase epsilon (AGPAT5, Q9NUQ2); Phosphatidate cytidylyltransferase 2 (CDS2, O95674); CDP-diacylglycerol--glycerol-3-phosphate 3-phosphatidyltransferase, mitochondrial (PGS1, Q32NB8); Phosphatidylglycerophosphatase and protein-tyrosine phosphatase 1 (PTPMT1, Q8WUK0); Cardiolipin synthase (CRLS1, Q9UJA2); Glycerol-3-phosphate acyltransferase

Genes in the diagram
GPAM

Metabolites
Arachidonyl-CoA; Coenzyme A; Cytidine monophosphate; Cytidine triphosphate; Dihydroxyacetone phosphate; Eicosadienoyl-CoA; Glycerol 3-phosphate; Hydrogen Ion; LysoPA(20:2(11Z,14Z)/0:0); NAD; NADH; PA(20:2(11Z,14Z)/20:4(5Z,8Z,11Z,14Z)); PG(16:0/16:0); Phosphate; Pyrophosphate; Water

Summary
Cardiolipin (CL) is an important component of the inner mitochondrial membrane where it constitutes about 20% of the total lipid composition. It is essential for the optimal function of numerous enzymes that are involved in mitochondrial energy metabolism (Wikipedia). Cardiolipin biosynthesis occurs mainly in the mitochondria, but there also exists an alternative synthesis route for CDP-diacylglycerol that takes place in the endoplasmic reticulum. This second route may supplement this pathway. All membrane-localized enzymes are coloured dark green in the image. First, dihydroxyacetone phosphate (or glycerone phosphate) from glycolysis is used by the cytosolic enzyme glycerol-3-phosphate dehydrogenase [NAD(+)] to synthesize sn-glycerol 3-phosphate. Second, the mitochondrial outer membrane enzyme glycerol-3-phosphate acyltransferase esterifies an acyl-group to the sn-1 position of sn-glycerol 3-phosphate to form 1-acyl-sn-glycerol 3-phosphate (lysophosphatidic acid or LPA). Third, the enzyme 1-acyl-sn-glycerol-3-phosphate acyltransferase converts LPA into phosphatidic acid (PA or 1,2-diacyl-sn-glycerol 3-phosphate) by esterifying an acyl-group to the sn-2 position of the glycerol backbone. PA is then transferred to the inner mitochondrial membrane to continue cardiolipin synthesis. Fourth, magnesium-dependent phosphatidate cytidylyltransferase catalyzes the conversion of PA into CDP-diacylglycerol. Fifth, CDP-diacylglycerol--glycerol-3-phosphate 3-phosphatidyltransferase synthesizes phosphatidylglycerophosphate (PGP). Sixth, phosphatidylglycerophosphatase and protein-tyrosine phosphatase dephosphorylates PGP to form phosphatidylglycerol (PG). Last, cardiolipin synthase catalyzes the synthesis of cardiolipin by transferring a phosphatidyl group from a second CDP-diacylglycerol to PG. It requires a divalent metal cation cofactor.

References
PMID 16678169, PMID 21173190, PMID 22409430, PMID 16460752, PMID 24549054, PMID 7772607, PMID 14702039, PMID 17974005